Gut microbiome atlas model msp_0364: Selenocompound metabolism
Organism: Intestinimonas butyriciproducens (metagenomic species pangenome msp_0364)
5 reactions.
The model file names no subsystems; reactions are grouped by the subsystem or pathway that their identifiers have in BiGG, VMH, KEGG or MetaCyc, so a group may be only a fragment of its pathway.

- H2O + Selenomethionine ⇌ NH3 + 2-Oxobutyrate + Methaneselenol in the cytosol. Selenomethionine methanethiol-lyase (deaminating) (EC 4.4.1.11), no gene assigned.
- H2O + Selenocystathionine → NH3 + Pyruvate + Selenohomocysteine in the cytosol. Selenocystathionine L-homocysteine-lyase (deaminating) (EC 4.4.1.8), no gene assigned.
- 3 NADPH + 3 H+ + Selenite → 3 H2O + 3 NADP + Selenide in the cytosol. Hydrogen selenide:NADP+ oxidoreductase (EC 1.8.1.-), no gene assigned.
- H2O + ATP + Selenide ⇌ Phosphate + AMP + 2 H+ + Selenophosphate in the cytosol. ATP:selenide, water phosphotransferase (EC 2.7.9.3), no gene assigned.
- 2 H+ + Selenophosphate + L-Seryl-tRNA(Sec) ⇌ Phosphate + L-Selenocysteinyl-tRNA(Sec) in the cytosol. selenocysteine synthase (EC 2.9.1.1), no gene assigned.